One subsystem of iAL1006 (Fxe/biomodels), a genome-scale metabolic model of an organism or community that the file does not name: 303 reactions and 99 genes (part 1 of 2).
The model file names no subsystems; reactions are grouped by the subsystem or pathway that their identifiers have in BiGG, VMH, KEGG or MetaCyc, so a group may be only a fragment of its pathway.

reaction | equation | compartment | EC | gene rule | PMID
palmitate plasma membrane diffusion | palmitate [cytosol] <=> palmitate [extracellular] | several | - | - | -
pentadecanoate plasma membrane diffusion | pentadecanoate [cytosol] <=> pentadecanoate [extracellular] | several | - | - | -
phenoxyacetate  plasma membrane diffusion | phenoxyacetate [cytosol] <=> phenoxyacetate [extracellular] | several | - | - | -
phenylacetate  plasma membrane diffusion | phenylacetate [cytosol] <=> phenylacetate [extracellular] | several | - | - | -
hexanoylpenicillin peroxisomal permease | hexanoylpenicillin [peroxisome] <=> hexanoylpenicillin [cytosol] | several | - | - | -
hexanoylpenicillin permease | hexanoylpenicillin [cytosol] <=> hexanoylpenicillin [extracellular] | several | - | - | -
icosanoyl-CoA peroxisomal permease | icosanoyl-CoA [cytosol] <=> icosanoyl-CoA [peroxisome] | several | - | Pc16g09390 or Pc13g11640 | -
heptadecanoyl-CoA peroxisomal permease | heptadecanoyl-CoA [cytosol] <=> heptadecanoyl-CoA [peroxisome] | several | - | Pc16g09390 or Pc13g11640 | -
heptanoyl-CoA peroxisomal permease | heptanoyl-CoA [cytosol] <=> heptanoyl-CoA [peroxisome] | several | - | Pc16g09390 or Pc13g11640 | -
hexanoyl-CoA peroxisomal permease | hexanoyl-CoA [cytosol] <=> hexanoyl-CoA [peroxisome] | several | - | Pc16g09390 or Pc13g11640 | -
AMP/ATP/diphosphate peroxisomal shuttle | AMP [peroxisome] + ATP [cytosol] + diphosphate [peroxisome] => AMP [cytosol] + ATP [peroxisome] + diphosphate [cytosol] | several | - | - | -
artificial penicillin peroxisomal permease | artificial penicillin [peroxisome] <=> artificial penicillin [cytosol] | several | - | - | -
artificial penicillin permease | artificial penicillin [cytosol] <=> artificial penicillin [extracellular] | several | - | - | -
decanoyl-CoA peroxisomal permease | decanoyl-CoA [cytosol] <=> decanoyl-CoA [peroxisome] | several | - | Pc16g09390 or Pc13g11640 | -
glycine peroxisomal permease | glycine [cytosol] <=> glycine [peroxisome] | several | - | - | -
NADH:ubiquinone oxidoreductase | 4 H(+) (energy metabolism) [mitochondria] + NADH [mitochondria] + ubiquinone [mitochondria] => 4 H(+) (energy metabolism) [cytosol] + NAD(+) [mitochondria] + ubiquinol [mitochondria] | several | - | Pc22g09110 and Pc16g10510 and Pc22g09150 and Pc24g03050 and Pc12g08820 and Pc22g11120 and Pc22g01610 and Pc22g06720 and Pc20g00390 and Pc21g14680 and Pc12g12260 and Pc22g20850 | -
H+-exporting ATPase | ATP [mitochondria] + H2O [mitochondria] + 3.88 H(+) (energy metabolism) [mitochondria] <=> ADP [mitochondria] + 3.88 H(+) (energy metabolism) [cytosol] + phosphate [mitochondria] | several | - | Pc15g00440 and Pc13g01570 and Pc21g15100 and Pc16g04460 and Pc15g01800 and Pc24g02900 and Pc22g21730 and Pc22g13480 and Pc18g01630 | -
NADH:ubiquinone oxidoreductase | 4 H(+) (energy metabolism) [mitochondria] + NADH [cytosol] + ubiquinone [mitochondria] => 4 H(+) (energy metabolism) [cytosol] + NAD(+) [cytosol] + ubiquinol [mitochondria] | several | - | Pc22g09110 and Pc16g10510 and Pc22g09150 and Pc24g03050 and Pc12g08820 and Pc22g11120 and Pc22g01610 and Pc22g06720 and Pc20g00390 and Pc21g14680 and Pc12g12260 and Pc22g20850 | -
hexadecadienoate plasma membrane diffusion | hexadecadienoate [cytosol] <=> hexadecadienoate [extracellular] | several | - | - | -
N2-acetyl-L-ornithine mitochondrial permease | N2-acetyl-L-ornithine [cytosol] <=> N2-acetyl-L-ornithine [mitochondria] | several | - | - | -
myristoylcarnitine/carnitine mitochondrial shuttle | myristoylcarnitine [cytosol] + carnitine [mitochondria] => myristoylcarnitine [mitochondria] + carnitine [cytosol] | several | - | Pc22g00520 | -
propionylcarnitine/carnitine mitochondrial shuttle | carnitine [mitochondria] + propionylcarnitine [cytosol] <=> carnitine [cytosol] + propionylcarnitine [mitochondria] | several | - | Pc22g00520 | -
acetylcarnitine/carnitine peroxisomal shuttle | acetylcarnitine [cytosol] + carnitine [peroxisome] <=> acetylcarnitine [peroxisome] + carnitine [cytosol] | several | - | - | -
L-kynurenine mitochondrial permease | L-kynurenine [cytosol] <=> L-kynurenine [mitochondria] | several | - | - | -
L-threonine mitochondrial permease | L-threonine [mitochondria] <=> L-threonine [cytosol] | several | - | - | -
L-threonine permease | L-threonine [cytosol] <=> L-threonine [extracellular] | several | - | Pc21g04450 or Pc13g03760 or Pc13g03760 or Pc12g14370 or Pc22g02240 | -
L-proline mitochondrial permease | L-proline [cytosol] <=> L-proline [mitochondria] | several | - | - | -
L-tryptophan mitochondrial permease | L-tryptophan [mitochondria] <=> L-tryptophan [cytosol] | several | - | - | -
L-tryptophan permease | L-tryptophan [extracellular] <=> L-tryptophan [cytosol] | several | - | Pc21g04450 or Pc13g03760 or Pc13g03760 or Pc12g14370 or Pc22g02240 or Pc21g14020 or Pc13g03300 or Pc12g08690 | -
L-valine mitochondrial permease | L-valine [cytosol] <=> L-valine [mitochondria] | several | - | - | -
formate mitochondrial permease | formate [cytosol] <=> formate [mitochondria] | several | - | - | -
FAD mitochondrial permease | FAD [cytosol] <=> FAD [mitochondria] | several | - | Pc22g17900 | -
carbamoyl phosphate mitochondrial permease | carbamoyl phosphate [cytosol] <=> carbamoyl phosphate [mitochondria] | several | - | - | -
decanoylcarnitine/carnitine mitochondrial shuttle | decanoylcarnitine [cytosol] + carnitine [mitochondria] => decanoylcarnitine [mitochondria] + carnitine [cytosol] | several | - | Pc22g00520 | -
coproporphyrinogen III mitochondrial permease | coproporphyrinogen III [cytosol] => coproporphyrinogen III [mitochondria] | several | - | - | -
coproporphyrinogen:oxygen oxidoreductase(decarboxylating) | coproporphyrinogen III [mitochondria] + O2 [mitochondria] => 2 CO2 [mitochondria] + 2 H2O [cytosol] + protoporphyrinogen [cytosol] | several | - | Pc12g05380 | -
protoporphyrinogen-IX:oxygen oxidoreductase | 3 O2 [mitochondria] + 2 protoporphyrinogen [cytosol] => 6 H2O [mitochondria] + 2 protoporphyrin [mitochondria] | several | - | Pc22g13300 | -
dihydroorotate mitochondrial permease | (S)-dihydroorotate [cytosol] <=> (S)-dihydroorotate [mitochondria] | several | - | - | -
dihydrofolate mitochondrial permease | dihydrofolate [cytosol] <=> dihydrofolate [mitochondria] | several | - | - | -
glycolate permease | glycolate [extracellular] <=> glycolate [cytosol] | several | - | - | -
glycolate peroxisomal permease | glycolate [cytosol] <=> glycolate [peroxisome] | several | - | - | -
glycogen permease | glycogen [cytosol] <=> glycogen [extracellular] | several | - | - | -
citrate permease | citrate [extracellular] <=> citrate [cytosol] | several | - | - | -
citrate mitochondrial permease | citrate [cytosol] <=> citrate [mitochondria] | several | - | - | -
citrate/malate mitochondrial shuttle | citrate [mitochondria] + (S)-malate [cytosol] <=> citrate [cytosol] + (S)-malate [mitochondria] | several | - | Pc20g08520 | -
citrate/isocitrate mitochondrial shuttle | citrate [cytosol] + isocitrate [mitochondria] <=> citrate [mitochondria] + isocitrate [cytosol] | several | - | Pc20g08520 | -
isocitrate mitochondrial permease | isocitrate [mitochondria] <=> isocitrate [cytosol] | several | - | - | -
isocitrate permease | isocitrate [extracellular] <=> isocitrate [cytosol] | several | - | - | -
isocitrate/malate peroxisomal permease | isocitrate [cytosol] + (S)-malate [peroxisome] <=> isocitrate [peroxisome] + (S)-malate [cytosol] | several | - | - | -
malate/succinate mitochondrial shuttle | (S)-malate [cytosol] + succinate [mitochondria] <=> (S)-malate [mitochondria] + succinate [cytosol] | several | - | Pc12g07430 | -
phosphate/malate mitochondrial shuttle | (S)-malate [cytosol] + phosphate [mitochondria] <=> (S)-malate [mitochondria] + phosphate [cytosol] | several | - | Pc12g07430 | -
(S)-malate mitochondrial permease | (S)-malate [cytosol] <=> (S)-malate [mitochondria] | several | - | - | -
(S)-malate mitochondrial permease | 2-oxoglutarate [mitochondria] + (S)-malate [cytosol] <=> 2-oxoglutarate [cytosol] + (S)-malate [mitochondria] | several | - | - | -
2-oxoglutarate permease | 2-oxoglutarate [cytosol] <=> 2-oxoglutarate [extracellular] | several | - | - | -
2-oxoglutarate mitochondrial permease | 2-oxoglutarate [cytosol] <=> 2-oxoglutarate [mitochondria] | several | - | - | -
phosphate/succinate mitochondrial shuttle | phosphate [mitochondria] + succinate [cytosol] => phosphate [cytosol] + succinate [mitochondria] | several | - | Pc12g07430 | -
succinate mitochondrial permease | succinate [cytosol] <=> succinate [mitochondria] | several | - | - | -
succinate/fumarate mitochondrial shuttle | fumarate [mitochondria] + succinate [cytosol] => fumarate [cytosol] + succinate [mitochondria] | several | - | Pc21g19470 | -
succinate:(acceptor) oxidoreductase | FADH2 [mitochondria] + fumarate [cytosol] => FAD [mitochondria] + succinate [cytosol] | several | - | Pc12g03090 or Pc12g12200 | -
succinate peroxisomal permease | succinate [cytosol] <=> succinate [peroxisome] | several | - | - | -
succinate permease | succinate [extracellular] <=> succinate [cytosol] | several | - | - | -
fumarate mitochondrial permease | fumarate [cytosol] <=> fumarate [mitochondria] | several | - | - | -
fumarate permease | fumarate [extracellular] <=> fumarate [cytosol] | several | - | - | -
isocitrate/malate mitochondrial shuttle | isocitrate [mitochondria] + (S)-malate [cytosol] => isocitrate [cytosol] + (S)-malate [mitochondria] | several | - | - | -
malate permease | (S)-malate [extracellular] <=> (S)-malate [cytosol] | several | - | - | -
malate peroxisomal permease | (S)-malate [cytosol] <=> (S)-malate [peroxisome] | several | - | Pc20g09310 | -
choline transport protein | choline [extracellular] <=> choline [cytosol] | several | - | Pc14g00960 or Pc21g09400 | -
choline dehydrogenase | choline [cytosol] + FAD [mitochondria] => betaine aldehyde [cytosol] + FADH2 [mitochondria] | several | - | Pc13g13730 or Pc22g07790 or Pc22g09460 | -
beta-alanine permease | beta-alanine [extracellular] <=> beta-alanine [cytosol] | several | - | - | -
benzylpenicilloic acid permease | phenoxymethylpenicilloic acid [cytosol] <=> phenoxymethylpenicilloic acid [extracellular] | several | - | - | -
cellobiono-1,5-lactone permease | cellobiono-1,5-lactone [extracellular] <=> cellobiono-1,5-lactone [cytosol] | several | - | - | -
beta-D-glucose permease | beta-D-glucose [extracellular] <=> beta-D-glucose [cytosol] | several | - | Pc15g00090 or Pc20g09100 or Pc13g12490 or Pc21g14040 or Pc12g14250 or Pc12g14880 or Pc13g15980 or Pc22g03020 or Pc20g01780 | -
cytosine permease | cytosine [extracellular] <=> cytosine [cytosol] | several | - | Pc22g19850 | -
guanine permease | guanine [cytosol] <=> guanine [extracellular] | several | - | Pc22g19850 | -
growth | biomass [cytosol] => biomass [extracellular] | several | - | - | -
L-glutamine mitochondrial permease | L-glutamine [cytosol] <=> L-glutamine [mitochondria] | several | - | - | -
L-isoleucine mitochondrial permease | L-isoleucine [cytosol] <=> L-isoleucine [mitochondria] | several | - | - | -
lactaldehyd mitochondrial permease | lactaldehyde [cytosol] <=> lactaldehyde [mitochondria] | several | - | - | -
L-2-aminoadipate mitochondrial permease | L-2-aminoadipate [cytosol] <=> L-2-aminoadipate [mitochondria] | several | - | - | -
L-cysteine mitochondrial permease | L-cysteine [cytosol] <=> L-cysteine [mitochondria] | several | - | - | -
lauroylcarnitine/carnitine mitochondrial shuttle | lauroylcarnitine [cytosol] + carnitine [mitochondria] => lauroylcarnitine [mitochondria] + carnitine [cytosol] | several | - | Pc22g00520 | -
icosanoylcarnitine/carnitine mitochondrial shuttle | icosanoylcarnitine [cytosol] + carnitine [mitochondria] => icosanoylcarnitine [mitochondria] + carnitine [cytosol] | several | - | Pc22g00520 | -
gamma-aminobutyrate mitochondrial permease | gamma-aminobutyrate [mitochondria] <=> gamma-aminobutyrate [cytosol] | several | - | - | -
gaba permease | gamma-aminobutyrate [cytosol] <=> gamma-aminobutyrate [extracellular] | several | - | Pc12g07090 | -
formyltetrahydrofolate mitochondrial permease | 10-formyltetrahydrofolate [cytosol] <=> 10-formyltetrahydrofolate [mitochondria] | several | - | - | -
heptanoylcarnitine/carnitine mitochondrial shuttle | heptanoylcarnitine [cytosol] + carnitine [mitochondria] => heptanoylcarnitine [mitochondria] + carnitine [cytosol] | several | - | Pc22g00520 | -
hexanoylcarnitine/carnitine mitochondrial shuttle | hexanoylcarnitine [cytosol] + carnitine [mitochondria] => hexanoylcarnitine [mitochondria] + carnitine [cytosol] | several | - | Pc22g00520 | -
glycine mitochondrial permease | glycine [cytosol] <=> glycine [mitochondria] | several | - | - | -
heptadecanoylcarnitine/carnitine mitochondrial shuttle | heptadecanoylcarnitine [cytosol] + carnitine [mitochondria] => heptadecanoylcarnitine [mitochondria] + carnitine [cytosol] | several | - | Pc22g00520 | -
D-mannose permease | D-mannose [extracellular] => D-mannose [cytosol] | several | - | Pc15g00090 or Pc20g09100 or Pc13g12490 or Pc21g14040 or Pc12g14250 or Pc12g14880 or Pc13g15980 or Pc22g03020 or Pc20g01780 | -
O2 plasma membrane diffusion | O2 [extracellular] <=> O2 [cytosol] | several | - | - | -
D-fruktose permease | D-fructose [extracellular] <=> D-fructose [cytosol] | several | - | Pc15g00090 or Pc20g09100 or Pc13g12490 or Pc21g14040 or Pc12g14250 or Pc12g14880 or Pc13g15980 or Pc22g03020 or Pc20g01780 | -
D-galactose permease | D-galactose [extracellular] <=> D-galactose [cytosol] | several | - | Pc15g00090 or Pc20g09100 or Pc13g12490 or Pc21g14040 or Pc12g14250 or Pc12g14880 or Pc13g15980 or Pc22g03020 or Pc20g01780 | -
D-arabinose permease | D-arabinose [extracellular] <=> D-arabinose [cytosol] | several | - | - | -
D-arabitol permease | D-arabinitol [extracellular] <=> D-arabinitol [cytosol] | several | - | - | -
D-xylose permease | D-xylose [extracellular] <=> D-xylose [cytosol] | several | - | - | -
FNM permease | FMN [extracellular] <=> FMN [cytosol] | several | - | - | -
stearoylcarnitine/carnitine mitochondrial shuttle | stearoylcarnitine [cytosol] + carnitine [mitochondria] => stearoylcarnitine [mitochondria] + carnitine [cytosol] | several | - | Pc22g00520 | -
phosphate mitochondrial permease | phosphate [cytosol] <=> phosphate [mitochondria] | several | - | Pc06g01110 or Pc20g07280 or Pc20g14390 | -
NADPH dehydrogenase (quinone) | NADPH [cytosol] + ubiquinone [mitochondria] => NADP(+) [cytosol] + ubiquinol [mitochondria] | several | - | Pc22g01190 | -
NADH:ubiquinone oxidoreductase | NADH [cytosol] + ubiquinone [mitochondria] => NAD(+) [cytosol] + ubiquinol [mitochondria] | several | - | Pc12g15240 and Pc22g09110 and Pc16g10510 and Pc22g09150 and Pc24g03050 and Pc12g08820 and Pc22g11120 and Pc22g01610 and Pc22g06720 and Pc20g00390 and Pc21g14680 and Pc12g12260 and Pc22g20850 | -
phospholipid-translocating ATPase | ATP [cytosol] + H2O [cytosol] + phospholipids [cytosol] => ADP [cytosol] + phosphate [cytosol] + phospholipids [extracellular] | several | - | Pc13g03700 or (Pc22g12730 and Pc22g24380 and Pc13g03700) or (Pc22g12730 and Pc20g13010) | -
phenoxyacetate peroxisomal membrane diffusion | phenoxyacetate [cytosol] <=> phenoxyacetate [peroxisome] | several | - | - | -
pentadecanoate peroxisomal membrane diffusion | pentadecanoate [cytosol] <=> pentadecanoate [peroxisome] | several | - | - | -
palmitate peroxisomal membrane diffusion | palmitate [cytosol] <=> palmitate [peroxisome] | several | - | - | -
octanoate peroxisomal membrane diffusion | octanoate [cytosol] <=> octanoate [peroxisome] | several | - | - | -
ethylnitronate permease | ethylnitronate [cytosol] <=> ethylnitronate [extracellular] | several | - | - | -
stearate peroxisomal membrane diffusion | stearate [cytosol] <=> stearate [peroxisome] | several | - | - | -
phenylacetate peroxisomal membrane diffusion | phenylacetate [cytosol] <=> phenylacetate [peroxisome] | several | - | - | -
4-aminobenzoate permease | 4-aminobenzoate [cytosol] <=> 4-aminobenzoate [extracellular] | several | - | - | -
sn-glycerol-3-phosphate:(acceptor) 2-oxidoreductase | FAD [mitochondria] + glycerol monophosphate [cytosol] => FADH2 [mitochondria] + glycerone phosphate [cytosol] | several | - | Pc16g01790 | -
L-homocysteine permease | L-homocysteine [cytosol] <=> L-homocysteine [extracellular] | several | - | - | -
L-histidine permease | L-histidine [extracellular] <=> L-histidine [cytosol] | several | - | Pc21g04450 or Pc13g03760 or Pc13g03760 or Pc12g14370 or Pc22g02240 | -
acetate mitochondrial membrane diffusion | acetate [cytosol] <=> acetate [mitochondria] | several | - | - | -
L-aspartate permease | L-aspartate [extracellular] <=> L-aspartate [cytosol] | several | - | Pc21g04450 or Pc13g03760 or Pc13g03760 or Pc12g14370 or Pc22g02240 or Pc20g00360 | -
L-aspartate mitochondrial permease | L-aspartate [cytosol] + L-glutamate [mitochondria] <=> L-aspartate [mitochondria] + L-glutamate [cytosol] | several | - | - | -
glutamate mitochondrial permease | L-glutamate [cytosol] <=> L-glutamate [mitochondria] | several | - | - | -
L-glutamate permease | L-glutamate [cytosol] <=> L-glutamate [extracellular] | several | - | Pc21g04450 or Pc13g03760 or Pc13g03760 or Pc12g14370 or Pc22g02240 or Pc20g00360 | -
L-asparagine permease | L-asparagine [extracellular] <=> L-asparagine [cytosol] | several | - | Pc21g04450 or Pc13g03760 or Pc13g03760 or Pc12g14370 or Pc22g02240 | -
L-asparagine mitochondrial permease | L-asparagine [cytosol] <=> L-asparagine [mitochondria] | several | - | - | -
nonanoylcarnitine/carnitine mitochondrial shuttle | nonanoylcarnitine [cytosol] + carnitine [mitochondria] => nonanoylcarnitine [mitochondria] + carnitine [cytosol] | several | - | Pc22g00520 | -
O-acetyl-L-serine mitochondrial permease | O-acetyl-L-serine [cytosol] <=> O-acetyl-L-serine [mitochondria] | several | - | - | -
octanoylcarnitine/carnitine mitochondrial shuttle | octanoylcarnitine [cytosol] + carnitine [mitochondria] => octanoylcarnitine [mitochondria] + carnitine [cytosol] | several | - | Pc22g00520 | -
ornithine mitochondrial permease | L-ornithine [cytosol] <=> L-ornithine [mitochondria] | several | - | - | -
pentadecanoylcarnitine/carnitine mitochondrial shuttle | pentadecanoylcarnitine [cytosol] + carnitine [mitochondria] => pentadecanoylcarnitine [mitochondria] + carnitine [cytosol] | several | - | Pc22g00520 | -
pentanoylcarnitine/carnitine mitochondrial shuttle | pentanoylcarnitine [cytosol] + carnitine [mitochondria] => pentanoylcarnitine [mitochondria] + carnitine [cytosol] | several | - | Pc22g00520 | -
adenine permease | adenine [cytosol] <=> adenine [extracellular] | several | - | Pc22g19850 | -
thiamin permease | thiamin [cytosol] <=> thiamin [extracellular] | several | - | Pc20g01900 or Pc13g12140 | -
alpha-D-glucose permease | alpha-D-glucose [extracellular] <=> alpha-D-glucose [cytosol] | several | - | Pc15g00090 or Pc20g09100 or Pc13g12490 or Pc21g14040 or Pc12g14250 or Pc12g14880 or Pc13g15980 or Pc22g03020 or Pc20g01780 | -
glucose permease | alpha-D-glucose [extracellular] <=> alpha-D-glucose [cytosol] | several | - | - | -
ammonium permease | NH3 [cytosol] <=> NH3 [extracellular] | several | - | Pc13g13490 or Pc21g11070 or Pc22g08510 | -
6-oxo-piperidine-2-carboxylate permease | 6-oxopiperidine-2-carboxylate [cytosol] <=> 6-oxopiperidine-2-carboxylate [extracellular] | several | - | - | -
L-cysteine permease | L-cysteine [cytosol] <=> L-cysteine [extracellular] | several | - | Pc21g04450 or Pc13g03760 or Pc13g03760 or Pc12g14370 or Pc22g02240 | -
L-citrulline permease | L-citrulline [extracellular] <=> L-citrulline [cytosol] | several | - | - | -
L-citrulline mitochondrial permease | L-citrulline [cytosol] <=> L-citrulline [mitochondria] | several | - | - | -
L-dopaquinone permease | L-dopaquinone [cytosol] <=> L-dopaquinone [extracellular] | several | - | - | -
L-cystine permease | L-cystine [cytosol] <=> L-cystine [extracellular] | several | - | - | -
L-glutamine permease | L-glutamine [cytosol] <=> L-glutamine [extracellular] | several | - | Pc21g04450 or Pc13g03760 or Pc13g03760 or Pc12g14370 or Pc22g02240 | -
mannitol permease | D-mannitol [extracellular] <=> D-mannitol [cytosol] | several | - | - | -
mannan permease | mannans [extracellular] <=> mannans [cytosol] | several | - | - | -

Subsystem: Transport